Fatty acid biosynthesis in Spiroplasma apis B31
Subsystem of KBase model GCF_000500935.1, a genome-scale metabolic model of Spiroplasma apis B31. It holds 10 reactions and 1 gene.
The model file names no subsystems; reactions are grouped by the subsystem or pathway that their identifiers have in BiGG, VMH, KEGG or MetaCyc, so a group may be only a fragment of its pathway.

- NADP + R-3-hydroxypalmitoyl-acyl-carrierprotein- <=> NADPH + 3-oxohexadecanoyl-acp in the cytosol. (3R)-3-Hydroxypalmitoyl-[acyl-carrier-protein]:NADP+ oxidoreductase (EC 1.1.1.100, 2.3.1.85, 2.3.1.86), encoded by SAPIS_RS04425. KEGG R04543.
- NADP + D-3-Hydroxydodecanoyl-[acp] <=> NADPH + 3-oxododecanoyl-acp in the cytosol. (3R)-3-Hydroxydodecanoyl-[acyl-carrier-protein]:NADP+ oxidoreductase (EC 1.1.1.100, 2.3.1.85, 2.3.1.86), encoded by SAPIS_RS04425. KEGG R04964.
- NADP + (R)-3-Hydroxydecanoyl-[acyl-carrier protein] <=> NADPH + H+ + 3-oxodecanoyl-acp in the cytosol. (3R)-3-Hydroxydecanoyl-[acyl-carrier-protein]:NADP+ oxidoreductase (EC 1.1.1.100, 2.3.1.85, 2.3.1.86), encoded by SAPIS_RS04425. KEGG R04534.
- NADP + D-3-Hydroxyhexanoyl-[acp] <=> NADPH + 3-Oxohexanoyl-[acp] in the cytosol. (3R)-3-Hydroxyhexanoyl-[acyl-carrier-protein]:NADP+ oxidoreductase (EC 1.1.1.100, 2.3.1.85, 2.3.1.86), encoded by SAPIS_RS04425. KEGG R04953.
- NADP + (R)-3-Hydroxybutanoyl-[acyl-carrier protein] <=> NADPH + Acetoacetyl-ACP in the cytosol. (3R)-3-Hydroxybutanoyl-[acyl-carrier protein]:NADP+ oxidoreductase (EC 1.1.1.100, 2.3.1.85, 2.3.1.86), encoded by SAPIS_RS04425. KEGG R04533.
- CoA + CO2 + Acetoacetyl-ACP => Acetyl-CoA + Malonyl-acyl-carrierprotein- in the cytosol. FabH (EC 2.3.1.180), no gene assigned.
- NADP + HMA <=> NADPH + 3-oxotetradecanoyl-acp in the cytosol. (3R)-3-Hydroxytetradecanoyl-[acyl-carrier-protein]:NADP+ oxidoreductase (EC 1.1.1.100, 2.3.1.85, 2.3.1.86), encoded by SAPIS_RS04425. KEGG R04566.
- NADP + (R)-3-Hydroxyoctanoyl-[acyl-carrier protein] <=> NADPH + H+ + 3-oxooctanoyl-acp in the cytosol. (3R)-3-Hydroxyoctanoyl-[acyl-carrier-protein]:NADP+ oxidoreductase (EC 1.1.1.100, 2.3.1.85, 2.3.1.86), encoded by SAPIS_RS04425. KEGG R04536.
- H2O + 2 NADP + CO2 + Myristoyl-ACP + ACP => 2 NADPH + 2 H+ + Dodecanoyl-ACP + Malonyl-acyl-carrierprotein- in the cytosol. fatty-acyl-ACP synthase (n-C14:0ACP), mitochondrial, no gene assigned.
- 2 H2O + NADP + Tetradecenoyl-CoA => NADPH + O2 + 2 H+ + Myristoyl-CoA in the cytosol. Myristicoyl-CoA desaturase (n-C14:0CoA -> n-C14:1CoA), no gene assigned.